Cardiolipin Biosynthesis CL(i-15:0/20:0/i-21:0/23:0) (SMP0246398, PW248159)

Organism: Homo sapiens
Category: Metabolite Pathway / Metabolic

Summary:
Cardiolipin (CL) is an important component of the inner mitochondrial membrane where it constitutes about 20% of the total lipid composition. It is essential for the optimal function of numerous enzymes that are involved in mitochondrial energy metabolism (Wikipedia). Cardiolipin biosynthesis occurs mainly in the mitochondria, but there also exists an alternative synthesis route for CDP-diacylglycerol that takes place in the endoplasmic reticulum. This second route may supplement this pathway. All membrane-localized enzymes are coloured dark green in the image. First, dihydroxyacetone phosphate (or glycerone phosphate) from glycolysis is used by the cytosolic enzyme glycerol-3-phosphate dehydrogenase [NAD(+)] to synthesize sn-glycerol 3-phosphate. Second, the mitochondrial outer membrane enzyme glycerol-3-phosphate acyltransferase esterifies an acyl-group to the sn-1 position of sn-glycerol 3-phosphate to form 1-acyl-sn-glycerol 3-phosphate (lysophosphatidic acid or LPA). Third, the enzyme 1-acyl-sn-glycerol-3-phosphate acyltransferase converts LPA into phosphatidic acid (PA or 1,2-diacyl-sn-glycerol 3-phosphate) by esterifying an acyl-group to the sn-2 position of the glycerol backbone. PA is then transferred to the inner mitochondrial membrane to continue cardiolipin synthesis. Fourth, magnesium-dependent phosphatidate cytidylyltransferase catalyzes the conversion of PA into CDP-diacylglycerol. Fifth, CDP-diacylglycerol--glycerol-3-phosphate 3-phosphatidyltransferase synthesizes phosphatidylglycerophosphate (PGP). Sixth, phosphatidylglycerophosphatase and protein-tyrosine phosphatase dephosphorylates PGP to form phosphatidylglycerol (PG). Last, cardiolipin synthase catalyzes the synthesis of cardiolipin by transferring a phosphatidyl group from a second CDP-diacylglycerol to PG. It requires a divalent metal cation cofactor.

Reactions among these elements:
1. Dihydroxyacetone phosphate + NADH => Glycerol 3-phosphate + NAD; enzyme: Glycerol-3-phosphate dehydrogenase [NAD(+)], cytoplasmic (GPD1)
2. Isopentadecanoyl-CoA + Glycerol 3-phosphate => Coenzyme A + LysoPA(i-15:0/0:0); enzyme: Glycerol-3-phosphate acyltransferase

Proteins:
Glycerol-3-phosphate dehydrogenase [NAD(+)], cytoplasmic (GPD1, P21695); 1-Acyl-sn-glycerol-3-phosphate acyltransferase epsilon (AGPAT5, Q9NUQ2); Phosphatidate cytidylyltransferase 2 (CDS2, O95674); CDP-diacylglycerol--glycerol-3-phosphate 3-phosphatidyltransferase, mitochondrial (PGS1, Q32NB8); Phosphatidylglycerophosphatase and protein-tyrosine phosphatase 1 (PTPMT1, Q8WUK0); Cardiolipin synthase (CRLS1, Q9UJA2); Glycerol-3-phosphate acyltransferase

Genes in the diagram:
GPAM

Metabolites:
Coenzyme A; Cytidine monophosphate; Cytidine triphosphate; Dihydroxyacetone phosphate; Eicosanoyl-CoA; Glycerol 3-phosphate; Hydrogen Ion; Isopentadecanoyl-CoA; LysoPA(i-15:0/0:0); NAD; NADH; PA(i-15:0/20:0); PG(16:0/16:0); Phosphate; Pyrophosphate; Water

References:
PMID 16678169, PMID 21173190, PMID 22409430, PMID 16460752, PMID 24549054, PMID 7772607, PMID 14702039, PMID 17974005